One subsystem of Lactobacillus plantarum strain RI-191 (Tjmoutinho/Lactobacillus), a genome-scale metabolic model of Lactiplantibacillus plantarum: 8 reactions and 7 genes.
The model file names no subsystems; reactions are grouped by the subsystem or pathway that their identifiers have in BiGG, VMH, KEGG or MetaCyc, so a group may be only a fragment of its pathway.

reaction | equation | compartment | EC | gene rule | PMID
ATP:thiamine diphosphotransferase | ATP + Thiamin <=> AMP + TPP + H+ | cytosol | 2.7.6.2 | 1590_._621_._peg_._938 | -
ATP:thiamin-phosphate phosphotransferase | ATP + H+ + Thiamine phosphate <=> ADP + TPP | cytosol | 2.7.4.16 | 1590_._621_._peg_._1880 | -
Thiamin hydrolase | H2O + Thiamin => H+ + Toxopyrimidine + 4-Methyl-5--2-hydroxyethyl-thiazole | cytosol | 3.5.99.2 | 1590_._621_._peg_._1293 | -
ATP:4-amino-5-hydroxymethyl-2-methylpyrimidine 5-phosphotransferase | ATP + Toxopyrimidine <=> ADP + H+ + 4-Amino-5-phosphomethyl-2-methylpyrimidine | cytosol | 2.7.1.49 | 1590_._621_._peg_._1941 | -
ATP:4-amino-2-methyl-5-phosphomethylpyrimidine phosphotransferase | ATP + H+ + 4-Amino-5-phosphomethyl-2-methylpyrimidine <=> ADP + 4-Amino-2-methyl-5-diphosphomethylpyrimidine | cytosol | 2.7.4.7 | 1590_._621_._peg_._1941 | -
2-methyl-4-amino-5-hydroxymethylpyrimidine-diphosphate:4-methyl-5-(2-phosphoethyl)-thiazole 2-methyl-4-aminopyridine-5-methenyltransferase | 4-Methyl-5--2-phosphoethyl-thiazole + 4-Amino-2-methyl-5-diphosphomethylpyrimidine <=> PPi + Thiamine phosphate | cytosol | 2.5.1.3 | 1590_._621_._peg_._1942 | -
ATP:4-methyl-5-(2-hydroxyethyl)-thiazole 2-phosphotransferase | ATP + 4-Methyl-5--2-hydroxyethyl-thiazole <=> ADP + H+ + 4-Methyl-5--2-phosphoethyl-thiazole | cytosol | 2.7.1.50 | 1590_._621_._peg_._1940 | -
1-Deoxy-D-xylulose-5-phosphate pyruvate-lyase (carboxylating) | Pyruvate + H+ + Glyceraldehyde3-phosphate => CO2 + 1-deoxy-D-xylulose5-phosphate | cytosol | 2.2.1.7 | 1590_._621_._peg_._1770 | -

Subsystem: Thiamine metabolism